SRR9220113.asm1 (Gibbons-Lab/2021_microbiome_course_data): Transport, Inner Membrane (part 1 of 3)
Organism: an organism or community that the file does not name
404 reactions and 330 genes.
The model file names no subsystems; reactions are grouped by the subsystem or pathway that their identifiers have in BiGG, VMH, KEGG or MetaCyc, so a group may be only a fragment of its pathway.

- 1,2-Diacyl-sn-glycerol (ditetradecanoyl, n-C14:0) [periplasm] -> 1,2-Diacyl-sn-glycerol (ditetradecanoyl, n-C14:0) [cytosol]. 1,2 diacylglycerol transport via flipping (periplasm to cytoplasm, n-C14:0), no gene assigned. MetaNetX MNXR94676.
- 1,2-Diacyl-sn-glycerol (dihexadecanoyl, n-C16:0) [periplasm] -> 1,2-Diacyl-sn-glycerol (dihexadecanoyl, n-C16:0) [cytosol]. 1,2 diacylglycerol transport via flipping (periplasm to cytoplasm, n-C16:0), no gene assigned. MetaNetX MNXR94678.
- 1,2-Diacyl-sn-glycerol (dioctadecanoyl, n-C18:0) [periplasm] -> 1,2-Diacyl-sn-glycerol (dioctadecanoyl, n-C18:0) [cytosol]. 1,2 diacylglycerol transport via flipping (periplasm to cytoplasm, n-C18:0), no gene assigned. MetaNetX MNXR94680.
- 1,2-Diacyl-sn-glycerol (dioctadec-11-enoyl, n-C18:1) [periplasm] -> 1,2-Diacyl-sn-glycerol (dioctadec-11-enoyl, n-C18:1) [cytosol]. 1,2 diacylglycerol transport via flipping (periplasm to cytoplasm, n-C18:1), no gene assigned. MetaNetX MNXR94681.
- (R)-Propane-1,2-diol [periplasm] <-> (R)-Propane-1,2-diol [cytosol]. (R)-Propane-1,2-diol facilitated transport (periplasm), encoded by k141_6_29. MetaNetX MNXR94683.
- (S)-Propane-1,2-diol [periplasm] <-> (S)-Propane-1,2-diol [cytosol]. (S)-Propane-1,2-diol facilitated transport (periplasm), encoded by k141_6_29. MetaNetX MNXR94684.
- 1,4-alpha-D-glucan [periplasm] + ATP [cytosol] + H2O [cytosol] -> 1,4-alpha-D-glucan [cytosol] + ADP [cytosol] + H+ [cytosol] + Phosphate [cytosol]. 1,4-alpha-D-glucan transport via ABC system (periplasm), encoded by k141_302_10 and k141_302_11 and k141_302_8 and k141_302_9. MetaNetX MNXR94693.
- 2,3-diaminopropionate [periplasm] + H+ [periplasm] -> 2,3-diaminopropionate [cytosol] + H+ [cytosol]. 2,3-diaminopropionate transport in via proton symport, no gene assigned. MetaNetX MNXR94727.
- 2,5-diketo-D-gluconate [periplasm] + H+ [periplasm] -> 2,5-diketo-D-gluconate [cytosol] + H+ [cytosol]. 2 5 diketo D gluconate transport via proton symport  reversible  periplasm, no gene assigned.
- 2-dodecanoyl-sn-glycerol 3-phosphate [periplasm] -> 2-dodecanoyl-sn-glycerol 3-phosphate [cytosol]. 2-Acyl-sn-glycero-3-phosphatidate (n-C12:0) transporter via facilitated diffusion (periplasm), encoded by k141_304_38. MetaNetX MNXR94743.
- 2-tetradec-7-enoyl-sn-glycerol 3-phosphate [periplasm] -> 2-tetradec-7-enoyl-sn-glycerol 3-phosphate [cytosol]. 2-Acyl-sn-glycero-3-phosphatidate (n-C14:1) transporter via facilitated diffusion (periplasm), encoded by k141_304_38. MetaNetX MNXR94745.
- 2-hexadec-9-enoyl-sn-glycerol 3-phosphate [periplasm] -> 2-hexadec-9-enoyl-sn-glycerol 3-phosphate [cytosol]. 2-Acyl-sn-glycero-3-phosphatidate (n-C16:1) transporter via facilitated diffusion (periplasm), encoded by k141_304_38. MetaNetX MNXR94747.
- 2-Acyl-sn-glycero-3-phosphoethanolamine (n-C12:0) [periplasm] -> 2-Acyl-sn-glycero-3-phosphoethanolamine (n-C12:0) [cytosol]. 2-Acyl-sn-glycero-3-phosphoethanolamine (n-C12:0) transporter via facilitated diffusion (periplasm), encoded by k141_304_38. MetaNetX MNXR94750.
- 2-Acyl-sn-glycero-3-phosphoethanolamine (n-C14:0) [periplasm] -> 2-Acyl-sn-glycero-3-phosphoethanolamine (n-C14:0) [cytosol]. 2-Acyl-sn-glycero-3-phosphoethanolamine (n-C14:0) transporter via facilitated diffusion (periplasm), encoded by k141_304_38. MetaNetX MNXR94751.
- 2-Acyl-sn-glycero-3-phosphoethanolamine (n-C14:1) [periplasm] -> 2-Acyl-sn-glycero-3-phosphoethanolamine (n-C14:1) [cytosol]. 2-Acyl-sn-glycero-3-phosphoethanolamine (n-C14:1) transporter via facilitated diffusion (periplasm), encoded by k141_304_38. MetaNetX MNXR94752.
- 2-Acyl-sn-glycero-3-phosphoethanolamine (n-C16:0) [periplasm] -> 2-Acyl-sn-glycero-3-phosphoethanolamine (n-C16:0) [cytosol]. 2-Acyl-sn-glycero-3-phosphoethanolamine (n-C16:0) transporter via facilitated diffusion (periplasm), encoded by k141_304_38. MetaNetX MNXR94753.
- 2-Acyl-sn-glycero-3-phosphoethanolamine (n-C16:1) [periplasm] -> 2-Acyl-sn-glycero-3-phosphoethanolamine (n-C16:1) [cytosol]. 2-Acyl-sn-glycero-3-phosphoethanolamine (n-C16:1) transporter via facilitated diffusion (periplasm), encoded by k141_304_38. MetaNetX MNXR94754.
- 2-Acyl-sn-glycero-3-phosphoethanolamine (n-C18:0) [periplasm] -> 2-Acyl-sn-glycero-3-phosphoethanolamine (n-C18:0) [cytosol]. 2-Acyl-sn-glycero-3-phosphoethanolamine (n-C18:0) transporter via facilitated diffusion (periplasm), encoded by k141_304_38. MetaNetX MNXR94755.
- 2-Acyl-sn-glycero-3-phosphoethanolamine (n-C18:1) [periplasm] -> 2-Acyl-sn-glycero-3-phosphoethanolamine (n-C18:1) [cytosol]. 2-Acyl-sn-glycero-3-phosphoethanolamine (n-C18:1) transporter via facilitated diffusion (periplasm), encoded by k141_304_38. MetaNetX MNXR94756.
- 2-Acyl-sn-glycero-3-phosphoglycerol (n-C12:0) [periplasm] -> 2-Acyl-sn-glycero-3-phosphoglycerol (n-C12:0) [cytosol]. 2-Acyl-sn-glycero-3-phosphoglycerol (n-C12:0) transporter via facilitated diffusion (periplasm), encoded by k141_304_38. MetaNetX MNXR94764.
- 2-Acyl-sn-glycero-3-phosphoglycerol (n-C14:0) [periplasm] -> 2-Acyl-sn-glycero-3-phosphoglycerol (n-C14:0) [cytosol]. 2-Acyl-sn-glycero-3-phosphoglycerol (n-C14:0) transporter via facilitated diffusion (periplasm), encoded by k141_304_38. MetaNetX MNXR94765.
- 2-Acyl-sn-glycero-3-phosphoglycerol (n-C14:1) [periplasm] -> 2-Acyl-sn-glycero-3-phosphoglycerol (n-C14:1) [cytosol]. 2-Acyl-sn-glycero-3-phosphoglycerol (n-C14:1) transporter via facilitated diffusion (periplasm), encoded by k141_304_38. MetaNetX MNXR94766.
- 2-Acyl-sn-glycero-3-phosphoglycerol (n-C16:0) [periplasm] -> 2-Acyl-sn-glycero-3-phosphoglycerol (n-C16:0) [cytosol]. 2-Acyl-sn-glycero-3-phosphoglycerol (n-C16:0) transporter via facilitated diffusion (periplasm), encoded by k141_304_38. MetaNetX MNXR94767.
- 2-Acyl-sn-glycero-3-phosphoglycerol (n-C16:1) [periplasm] -> 2-Acyl-sn-glycero-3-phosphoglycerol (n-C16:1) [cytosol]. 2-Acyl-sn-glycero-3-phosphoglycerol (n-C16:1) transporter via facilitated diffusion (periplasm), encoded by k141_304_38. MetaNetX MNXR94768.
- 2-Acyl-sn-glycero-3-phosphoglycerol (n-C18:0) [periplasm] -> 2-Acyl-sn-glycero-3-phosphoglycerol (n-C18:0) [cytosol]. 2-Acyl-sn-glycero-3-phosphoglycerol (n-C18:0) transporter via facilitated diffusion (periplasm), encoded by k141_304_38. MetaNetX MNXR94769.
- 2-Acyl-sn-glycero-3-phosphoglycerol (n-C18:1) [periplasm] -> 2-Acyl-sn-glycero-3-phosphoglycerol (n-C18:1) [cytosol]. 2-Acyl-sn-glycero-3-phosphoglycerol (n-C18:1) transporter via facilitated diffusion (periplasm), encoded by k141_304_38. MetaNetX MNXR94770.
- 2-Dehydro-D-gluconate [periplasm] + H+ [periplasm] -> 2-Dehydro-D-gluconate [cytosol] + H+ [cytosol]. 2 ketogluconate transporter, encoded by k141_36_8. MetaNetX MNXR94790.
- D-Glycerate 2-phosphate [periplasm] + Phosphate [cytosol] -> D-Glycerate 2-phosphate [cytosol] + Phosphate [periplasm]. D Glycerate 2 phosphate phosphate antiporter periplasm, encoded by k141_144_54. MetaNetX MNXR94825.
- 3-Methylbutanoic acid [periplasm] + H+ [periplasm] -> 3-Methylbutanoic acid [cytosol] + H+ [cytosol]. H+/Isovalerate symport (periplasm), encoded by k141_54_137. MetaNetX MNXR94916.
- 3-Methylbutanoic acid [periplasm] + Sodium [periplasm] -> 3-Methylbutanoic acid [cytosol] + Sodium [cytosol]. Na+/Isovalerate symport (periplasm), encoded by k141_54_137. MetaNetX MNXR94917.
- 3-Oxoadipate [periplasm] + H+ [periplasm] -> 3-Oxoadipate [cytosol] + H+ [cytosol]. 3OXOADPt LPAREN pp RPAREN, encoded by k141_322_68. MetaNetX MNXR94969.
- 3-Phospho-D-glycerate [periplasm] + Phosphate [cytosol] -> 3-Phospho-D-glycerate [cytosol] + Phosphate [periplasm]. 3 Phospho D glycerate phosphate antiporter periplasm, encoded by k141_144_54. MetaNetX MNXR94972.
- 4-aminobenzoyl-glutamate [periplasm] + H+ [periplasm] -> 4-aminobenzoyl-glutamate [cytosol] + H+ [cytosol]. P-aminobenzoyl glutamate:H+ symporter, encoded by k141_301_79.
- 4-Hydroxyphenylacetate [periplasm] + H+ [periplasm] -> 4-Hydroxyphenylacetate [cytosol] + H+ [cytosol]. 4 hydroxyphenylacetate transport in via proton symport periplasm, encoded by k141_144_42. MetaNetX MNXR95020.
- 4 Hydroxyphenylacetic acid C8H8O3 [periplasm] + H+ [periplasm] -> 4 Hydroxyphenylacetic acid C8H8O3 [cytosol] + H+ [cytosol]. 4 hydroxyphenylacetate transport in via proton symport periplasm, encoded by k141_144_61. MetaNetX MNXR137948.
- 4-Hydroxy-L-threonine [periplasm] + H+ [periplasm] -> 4-Hydroxy-L-threonine [cytosol] + H+ [cytosol]. 4-hydroxy-L-threonine transport, encoded by k141_250_21. MetaNetX MNXR95026.
- 5-Dehydro-D-gluconate [periplasm] + H+ [periplasm] -> 5-Dehydro-D-gluconate [cytosol] + H+ [cytosol]. 5-Dehydro-D-gluconate transport via proton symport, reversible (periplasm), encoded by k141_91_73. Rhea 28819, 28820; MetaNetX MNXR95066.
- 5-Methylthio-D-ribose [periplasm] + H+ [periplasm] -> 5-Methylthio-D-ribose [cytosol] + H+ [cytosol]. 5-Methylthio-D-ribose transport via proton symport (periplasm), no gene assigned. MetaNetX MNXR95090.
- Acetoacetate [periplasm] + H+ [periplasm] -> Acetoacetate [cytosol] + H+ [cytosol]. Acetoacetate transport via proton symport  (periplasm), encoded by k141_144_33. MetaNetX MNXR95207.
- Acetaldehyde [periplasm] <-> Acetaldehyde [cytosol]. Acetaldehyde reversible transport (periplasm), spontaneous (no gene). MetaNetX MNXR95212.
- N-Acetylneuraminate [periplasm] + H+ [periplasm] -> N-Acetylneuraminate [cytosol] + H+ [cytosol]. N-acetylneuraminate proton symport (periplasm), encoded by k141_132_4. Rhea 28987, 28988; MetaNetX MNXR95291.
- Cis-Aconitate [periplasm] + Sodium [periplasm] -> Cis-Aconitate [cytosol] + Sodium [cytosol]. Citrate transport via sodium symport  periplasm, encoded by k141_100_73.
- Cis-Aconitate [periplasm] -> Cis-Aconitate [cytosol]. Cisaconitate transport periplasm, encoded by k141_100_73. MetaNetX MNXR95381.
- O-Acetyl-L-serine [cytosol] -> O-Acetyl-L-serine [periplasm]. O-Acetyl-L-serine export via facilitated transport, encoded by k141_128_30 or k141_322_59. Rhea 29659, 29660; MetaNetX MNXR95416.
- Acetate [periplasm] + H+ [periplasm] -> Acetate [cytosol] + H+ [cytosol]. Acetate reversible transport via proton symport (periplasm), encoded by k141_344_104 or k141_54_137. MetaNetX MNXR95429.
- Acetate [periplasm] + Sodium [periplasm] -> Acetate [cytosol] + Sodium [cytosol]. Na+/Acetate symport (periplasm), encoded by k141_54_137. MetaNetX MNXR95430.
- Acetate [periplasm] + 2 H+ [periplasm] -> Acetate [cytosol] + 2 H+ [cytosol]. Acetate transport in via proton symport, encoded by k141_340_8.
- Adenine [periplasm] + H+ [periplasm] -> Adenine [cytosol] + H+ [cytosol]. Adenine transport via proton symport (reversible) (periplasm), encoded by k141_249_33 or k141_290_11. Rhea 28719, 28720; MetaNetX MNXR95446.
- Adenosine [periplasm] + H+ [periplasm] -> Adenosine [cytosol] + H+ [cytosol]. Adenosine transport in via proton symport (periplasm), encoded by k141_167_18 or k141_29_6. Rhea 29987, 29988; MetaNetX MNXR95461.
- 2-Aminoethylphosphonate [periplasm] + ATP [cytosol] + H2O [cytosol] -> 2-Aminoethylphosphonate [cytosol] + ADP [cytosol] + H+ [cytosol] + Phosphate [cytosol]. AEP transport via ABC system periplasm, encoded by k141_320_19 or (k141_127_20 and k141_344_45) or (k141_54_95 and k141_54_97). Rhea 32775, 32776; MetaNetX MNXR95498.
- Aminoimidazole-riboside [periplasm] <-> Aminoimidazole-riboside [cytosol]. Aminoimidazole riboside facilitated transport periplasm, no gene assigned. MetaNetX MNXR95648.
- 2-Oxoglutarate [periplasm] + H+ [periplasm] -> 2-Oxoglutarate [cytosol] + H+ [cytosol]. 2-oxoglutarate reversible transport via symport (periplasm), encoded by k141_322_68. Rhea 29011, 29012; MetaNetX MNXR95661.
- D-Alanyl-D-alanine [periplasm] + ATP [cytosol] + H2O [cytosol] -> ADP [cytosol] + D-Alanyl-D-alanine [cytosol] + H+ [cytosol] + Phosphate [cytosol]. D-alanyl-D-alanine (DalaDala) transport via ABC system (periplasm), encoded by (k141_162_15 and k141_162_16 and k141_162_17 and k141_162_19) or (k141_162_15 and k141_162_16 and k141_162_17 and k141_162_18 and k141_162_19) or (k141_283_3 and k141_283_4 and k141_283_5 and k141_283_6 and k141_283_8). MetaNetX MNXR95677.
- Allantoin [periplasm] + H+ [periplasm] -> Allantoin [cytosol] + H+ [cytosol]. Allantoin transport in via proton symport (periplasm), encoded by k141_284_4. MetaNetX MNXR95770.
- D-Allose [periplasm] + ATP [cytosol] + H2O [cytosol] -> ADP [cytosol] + D-Allose [cytosol] + H+ [cytosol] + Phosphate [cytosol]. D-allose transport via ABC system (periplasm), encoded by k141_54_112 and k141_54_113 and k141_54_114. MetaNetX MNXR95775.
- Ampicillin [periplasm] -> Ampicillin [cytosol]. Ampicilin transport  periplasm, no gene assigned.
- L-Asparagine [periplasm] + H+ [periplasm] -> L-Asparagine [cytosol] + H+ [cytosol]. L-asparagine reversible transport via proton symport (periplasm), encoded by k141_276_4. MetaNetX MNXR96066.
- Arsenite [cytosol] + ATP [cytosol] + H2O [cytosol] -> ADP [cytosol] + Arsenite [periplasm] + H+ [cytosol] + Phosphate [cytosol]. Arsenite efflux via ATP hydrolysis (periplasm) (EC 3.6.3.16), encoded by k141_91_178. Rhea 11348, 11349; MetaNetX MNXR96072.
- Arsenate [periplasm] + H+ [periplasm] -> Arsenate [cytosol] + H+ [cytosol]. Arsenate reversible transport via symport (periplasm), encoded by k141_133_2 or k141_91_158. MetaNetX MNXR96074.
- L-Aspartate [periplasm] + ATP [cytosol] + H2O [cytosol] -> ADP [cytosol] + L-Aspartate [cytosol] + H+ [cytosol] + Phosphate [cytosol]. L-aspartate transport via ABC system (periplasm) (EC 3.6.3.21), encoded by (k141_316_10 and k141_316_11 and k141_316_8 and k141_316_9) or (k141_48_1 and k141_48_2 and k141_48_3 and k141_48_4). Rhea 29039, 29040; MetaNetX MNXR96103.
- L-Aspartate [periplasm] <-> L-Aspartate [cytosol]. L-aspartate uptake via facillitated diffusion, encoded by k141_115_11.
- L-Aspartate [periplasm] + Succinate [cytosol] <-> L-Aspartate [cytosol] + Succinate [periplasm]. Succinate:aspartate antiporter (periplasm), encoded by k141_254_8 or k141_54_63 or k141_54_78. Rhea 29343, 29344; MetaNetX MNXR104611.
- Succinate [periplasm] <-> Succinate [cytosol]. Succinate transport via diffusion in (periplasm), encoded by k141_115_11.
- Citrate [periplasm] + Succinate [cytosol] -> Citrate [cytosol] + Succinate [periplasm]. Citrate transport via succinate antiport (periplasm), encoded by k141_254_17. Rhea 28835, 28836; MetaNetX MNXR96752.
- 2 H+ [periplasm] + Succinate [periplasm] -> 2 H+ [cytosol] + Succinate [cytosol]. Succinate transport via proton symport (2 H) (periplasm), encoded by k141_340_8 or k141_344_104. Rhea 29303, 29304; MetaNetX MNXR104620.
- Fumarate [periplasm] + Succinate [cytosol] <-> Fumarate [cytosol] + Succinate [periplasm]. Succinate:fumarate antiporter (periplasm), encoded by k141_254_8 or k141_54_63 or k141_54_78. Rhea 29323, 29324; MetaNetX MNXR104633.
- Fumarate [periplasm] <-> Fumarate [cytosol]. Fumarate transport via diffusion in (periplasm), encoded by k141_115_11.
- 3 H+ [periplasm] + Succinate [periplasm] -> 3 H+ [cytosol] + Succinate [cytosol]. Succintate transport via proton symport (3 H) (periplasm), encoded by k141_54_63 or k141_54_78. MetaNetX MNXR104621.
- L-Malate [periplasm] + Succinate [cytosol] <-> L-Malate [cytosol] + Succinate [periplasm]. Succinate:malate antiporter (periplasm), encoded by k141_254_8 or k141_54_63 or k141_54_78. Rhea 29327, 29328; MetaNetX MNXR97456.
- Succinate [cytosol] + D-tartrate [periplasm] <-> Succinate [periplasm] + D-tartrate [cytosol]. Succinate:D-tartrate antiporter (periplasm), encoded by k141_54_78. Rhea 34763, 34764; MetaNetX MNXR104642.
- Succinate [cytosol] + L-tartrate [periplasm] <-> Succinate [periplasm] + L-tartrate [cytosol]. Tartrate/succinate antiporter (periplasm), encoded by k141_121_16. Rhea 29259, 29260; MetaNetX MNXR104723.
- L-Aspartate [periplasm] + 2 H+ [periplasm] -> L-Aspartate [cytosol] + 2 H+ [cytosol]. Aspartate transport via proton symport (2 H) (periplasm), encoded by k141_340_8. Rhea 29287, 29288; MetaNetX MNXR96104.
- L-Aspartate [periplasm] + 3 H+ [periplasm] -> L-Aspartate [cytosol] + 3 H+ [cytosol]. L-asparate transport via proton symport (3 H) (periplasm), encoded by k141_54_63 or k141_54_78. MetaNetX MNXR96105.
- L-Aspartate [periplasm] + H+ [periplasm] -> L-Aspartate [cytosol] + H+ [cytosol]. L-aspartate transport in via proton symport (periplasm), encoded by k141_54_127. MetaNetX MNXR96106.
- Beta-Alanine [periplasm] + H+ [periplasm] -> Beta-Alanine [cytosol] + H+ [cytosol]. Beta-alanine transport in via proton symport (periplasm), encoded by k141_100_31 or k141_28_12 or k141_81_6. Rhea 29459, 29460; MetaNetX MNXR96212.
- ATP [cytosol] + Butanesulfonate [periplasm] + H2O [cytosol] -> ADP [cytosol] + Butanesulfonate [cytosol] + H+ [cytosol] + Phosphate [cytosol]. Butanesulfonate transport via ABC system (periplasm), encoded by k141_26_28 or k141_282_21 or (k141_26_25 and k141_26_28) or (k141_282_21 and k141_282_22) or (k141_26_25 and k141_26_26 and k141_26_28) or (k141_282_20 and k141_282_21 and k141_282_22). MetaNetX MNXR96350.
- Butyrate (n-C4:0) [periplasm] + H+ [periplasm] -> Butyrate (n-C4:0) [cytosol] + H+ [cytosol]. Butyrate transport via proton symport, reversible (periplasm), encoded by k141_144_33 or k141_54_137. MetaNetX MNXR96353.
- Butyrate (n-C4:0) [periplasm] + Sodium [periplasm] -> Butyrate (n-C4:0) [cytosol] + Sodium [cytosol]. Butyrate transport via sodium symport (periplasm), encoded by k141_54_137. MetaNetX MNXR96354.
- Benzoate [periplasm] + H+ [periplasm] -> Benzoate [cytosol] + H+ [cytosol]. Benzoate transport in via proton symport (periplasm), encoded by k141_282_12. MetaNetX MNXR96371.
- Benzoate [periplasm] + 2 H+ [periplasm] -> Benzoate [cytosol] + 2 H+ [cytosol]. Benzoate transport in via proton symport  2H, encoded by k141_340_8.
- ATP [cytosol] + Calcium [periplasm] + H2O [cytosol] -> ADP [cytosol] + Calcium [cytosol] + H+ [cytosol] + Phosphate [cytosol]. Calcium transport via ABC system (periplasm) (EC 3.6.3.8), encoded by k141_252_9. Rhea 18105, 18106; MetaNetX MNXR96434.
- ATP [cytosol] + Cys Gly [periplasm] + H2O [cytosol] -> ADP [cytosol] + Cys Gly [cytosol] + H+ [cytosol] + Phosphate [cytosol]. L-Cysteinylglycine (Cys-Gly) transport via ABC system (periplasm), encoded by k141_283_3 and k141_283_4 and k141_283_5 and k141_283_6 and k141_283_8. MetaNetX MNXR96656.
- ATP [cytosol] + Choline [periplasm] + H2O [cytosol] -> ADP [cytosol] + Choline [cytosol] + H+ [cytosol] + Phosphate [cytosol]. Choline transport via ABC system (periplasm), encoded by (k141_69_13 and k141_69_14) or (k141_81_22 and k141_81_23) or (k141_69_13 and k141_69_14 and k141_69_15) or (k141_69_13 and k141_69_14 and k141_69_15 and k141_69_16). Rhea 38715, 38716; MetaNetX MNXR96691.
- Choline [periplasm] + H+ [periplasm] -> Choline [cytosol] + H+ [cytosol]. Choline transport via proton symport (periplasm), encoded by k141_239_2 or k141_37_108. Rhea 28843, 28844; MetaNetX MNXR96692.
- Choline [periplasm] + Sodium [periplasm] -> Choline [cytosol] + Sodium [cytosol]. Choline  sodium cotransport, encoded by k141_239_2.
- Citrate [periplasm] + Sodium [periplasm] -> Citrate [cytosol] + Sodium [cytosol]. Citrate transport via sodium symport  periplasm, encoded by k141_100_73.
- Citrate [periplasm] + H+ [periplasm] -> Citrate [cytosol] + H+ [cytosol]. Citrate proton symport periplasm, encoded by k141_23_11 or k141_322_68. Rhea 32123, 32124; MetaNetX MNXR96746.
- Citrate [periplasm] -> Citrate [cytosol]. Citrate transport periplasm, encoded by k141_100_73. Rhea 33183, 33184; MetaNetX MNXR96756.
- Chloramphenicol [periplasm] -> Chloramphenicol [cytosol]. Chloramphenicol transport via diffusion  periplasm to cytosol, no gene assigned.
- CO2 [periplasm] <-> CO2 [cytosol]. CO2 transporter via diffusion (periplasm), spontaneous (no gene). MetaNetX MNXR96810.
- ATP [cytosol] + Coprogen [periplasm] + H2O [cytosol] -> ADP [cytosol] + Coprogen [cytosol] + H+ [cytosol] + Phosphate [cytosol]. Coprogen transport via ABC system (periplasm), encoded by k141_32_18 and k141_32_19 and k141_32_20. MetaNetX MNXR96873.
- Creatine cytosol [periplasm] + H+ [periplasm] -> Creatine cytosol [cytosol] + H+ [cytosol]. Creatine transport via proton symport  reversible  periplasm, encoded by k141_54_90.
- ATP [cytosol] + L-Carnitine [periplasm] + H2O [cytosol] -> ADP [cytosol] + L-Carnitine [cytosol] + H+ [cytosol] + Phosphate [cytosol]. L-carnitine transport via ABC system (periplasm), encoded by (k141_69_13 and k141_69_14) or (k141_81_22 and k141_81_23) or (k141_81_22 and k141_81_23 and k141_81_24). Rhea 38719, 38720; MetaNetX MNXR96905.
- L-Carnitine [periplasm] + H+ [periplasm] -> L-Carnitine [cytosol] + H+ [cytosol]. L-carnitine outward transport (H+ antiport), encoded by k141_54_90. MetaNetX MNXR96907.
- L-Carnitine [periplasm] + Gamma-butyrobetaine [cytosol] -> L-Carnitine [cytosol] + Gamma-butyrobetaine [periplasm]. Carnitine/butyrobetaine antiporter (periplasm), encoded by k141_344_71. Rhea 29427, 29428; MetaNetX MNXR96908.
- Cytosine [periplasm] + H+ [periplasm] -> Cytosine [cytosol] + H+ [cytosol]. Cytosine transport in via proton symport (periplasm), encoded by k141_100_63. Rhea 29935, 29936; MetaNetX MNXR96929.
- ATP [cytosol] + Crotonobetaine [periplasm] + H2O [cytosol] -> ADP [cytosol] + Crotonobetaine [cytosol] + H+ [cytosol] + Phosphate [cytosol]. Crotonobetaine transport via ABC system (periplasm), encoded by k141_81_22 and k141_81_23 and k141_81_24. MetaNetX MNXR96938.
- Crotonobetaine [periplasm] + H+ [periplasm] <-> Crotonobetaine [cytosol] + H+ [cytosol]. Cronobetaine outward transport (H+ antiport), encoded by k141_54_90. MetaNetX MNXR96939.
- ATP [cytosol] + Copper [periplasm] + H2O [cytosol] -> ADP [cytosol] + Copper [cytosol] + H+ [cytosol] + Phosphate [cytosol]. Copper transport via ABC system (periplasm) (EC 3.6.3.4), encoded by k141_284_33 or (k141_156_52 and k141_312_4). Rhea 10376, 10377; MetaNetX MNXR96952.
- Hydrogen cyanide [periplasm] + H+ [periplasm] -> Hydrogen cyanide [cytosol] + H+ [cytosol]. Cyanate transport via proton symport  periplasm, encoded by k141_37_98.
- Cyanate [periplasm] + H+ [periplasm] -> Cyanate [cytosol] + H+ [cytosol]. Cyanate transport via proton symport (periplasm), no gene assigned. Rhea 29231, 29232; MetaNetX MNXR96962.
- ATP [cytosol] + D-Cysteine [periplasm] + H2O [cytosol] -> ADP [cytosol] + D-Cysteine [cytosol] + H+ [cytosol] + Phosphate [cytosol]. D-cysteine uptake via ABC system (periplasm), no gene assigned. MetaNetX MNXR96996.
- Cytidine [periplasm] + H+ [periplasm] -> Cytidine [cytosol] + H+ [cytosol]. Cytidine transport in via proton symport (periplasm), encoded by k141_167_18 or k141_29_6. Rhea 29983, 29984; MetaNetX MNXR97044.
- Carbon monoxide [periplasm] <-> Carbon monoxide [cytosol]. Co transport via diffusion (periplasm to cytosol), spontaneous (no gene). MetaNetX MNXR96863.
- Deoxyadenosine [periplasm] + H+ [periplasm] -> Deoxyadenosine [cytosol] + H+ [cytosol]. Deoxyadenosine transport in via proton symport (periplasm), encoded by k141_167_18 or k141_29_6. Rhea 29979, 29980; MetaNetX MNXR97080.
- D-Alanine [periplasm] + ATP [cytosol] + H2O [cytosol] -> ADP [cytosol] + D-Alanine [cytosol] + H+ [cytosol] + Phosphate [cytosol]. D-alanine transport via ABC peptide transporter, encoded by k141_91_113 and k141_91_114 and k141_91_115 and k141_91_116 and k141_91_119.
- D-Alanine [periplasm] + H+ [periplasm] -> D-Alanine [cytosol] + H+ [cytosol]. D-alanine transport in via proton symport (periplasm), encoded by k141_100_31 or k141_28_12. Rhea 28903, 28904; MetaNetX MNXR97135.
- Meso-2,6-Diaminoheptanedioate [periplasm] + ATP [cytosol] + H2O [cytosol] -> Meso-2,6-Diaminoheptanedioate [cytosol] + ADP [cytosol] + H+ [cytosol] + Phosphate [cytosol]. M-diaminopimelic acid ABC transport (periplasm), encoded by k141_156_106. MetaNetX MNXR97146.
- Deoxycytidine [periplasm] + H+ [periplasm] -> Deoxycytidine [cytosol] + H+ [cytosol]. Deoxycytidine transport in via proton symport (periplasm), encoded by k141_167_18 or k141_29_6. Rhea 29975, 29976; MetaNetX MNXR97209.
- 2-Dehydro-3-deoxy-D-gluconate [periplasm] + H+ [periplasm] -> 2-Dehydro-3-deoxy-D-gluconate [cytosol] + H+ [cytosol]. 2-dehydro-3-deoxy-D-gluconate transport via proton symport, reversible (periplasm), encoded by k141_6_10 or k141_6_11. Rhea 29943, 29944; MetaNetX MNXR138207.
- Deoxyguanosine [periplasm] + H+ [periplasm] -> Deoxyguanosine [cytosol] + H+ [cytosol]. Deoxyguanosine transport in via proton symport (periplasm), encoded by k141_29_6. MetaNetX MNXR97325.
- Dihydroxyacetone [periplasm] <-> Dihydroxyacetone [cytosol]. Dihydroxyacetone transport via facilitated diffusion (periplasm), no gene assigned. MetaNetX MNXR97367.
- Deoxyinosine [periplasm] + H+ [periplasm] -> Deoxyinosine [cytosol] + H+ [cytosol]. Deoxyinosine transport in via proton symport (periplasm), encoded by k141_29_6. Rhea 29971, 29972; MetaNetX MNXR97465.
- Deoxyribose [periplasm] + H+ [periplasm] -> Deoxyribose [cytosol] + H+ [cytosol]. Deoxy D ribose transport via proton symport periplasm, encoded by k141_304_75. MetaNetX MNXR97784.
- H+ [periplasm] + D-Serine [periplasm] -> H+ [cytosol] + D-Serine [cytosol]. D-serine transport in via proton symport (periplasm), encoded by k141_100_31 or k141_28_12. MetaNetX MNXR97798.
- Deoxyuridine [periplasm] + H+ [periplasm] -> Deoxyuridine [cytosol] + H+ [cytosol]. Deoxyuridine transport in via proton symport (periplasm), encoded by k141_167_18 or k141_29_6. Rhea 29967, 29968; MetaNetX MNXR97820.
- 1-deoxy-D-xylulose [periplasm] + H+ [periplasm] -> 1-deoxy-D-xylulose [cytosol] + H+ [cytosol]. 1-deoxy-d-xyluose transport, no gene assigned. MetaNetX MNXR97834.
- H+ [periplasm] + D-Lactate [periplasm] -> H+ [cytosol] + D-Lactate [cytosol]. D-lactate transport via proton symport (periplasm), encoded by k141_179_8 or k141_290_60. MetaNetX MNXR97838.
- Ethanolamine [periplasm] + H+ [periplasm] -> Ethanolamine [cytosol] + H+ [cytosol]. Ethanolamine transport in via proton symport, encoded by k141_320_40. MetaNetX MNXR97975.
- ATP [cytosol] + Ethanesulfonate [periplasm] + H2O [cytosol] -> ADP [cytosol] + Ethanesulfonate [cytosol] + H+ [cytosol] + Phosphate [cytosol]. Ethanesulfonate transport via ABC system (periplasm), encoded by k141_26_28 or k141_282_21 or (k141_26_25 and k141_26_28) or (k141_282_21 and k141_282_22) or (k141_26_25 and k141_26_26 and k141_26_28) or (k141_282_20 and k141_282_21 and k141_282_22). MetaNetX MNXR97977.
- Ethanol [periplasm] <-> Ethanol [cytosol]. Ethanol reversible transport via diffusion (periplasm), spontaneous (no gene). Rhea 35267, 35268; MetaNetX MNXR97980.
- D-Fructose 6-phosphate [periplasm] + 2 Phosphate [cytosol] -> D-Fructose 6-phosphate [cytosol] + 2 Phosphate [periplasm]. Fructose-6-phosphate transport via phosphate antiport (periplasm), encoded by k141_186_3. MetaNetX MNXR99079.
- ATP [cytosol] + Butyrate (n-C4:0) [periplasm] + CoA [cytosol] + H+ [periplasm] -> AMP [cytosol] + Butanoyl-CoA [cytosol] + H+ [cytosol] + Diphosphate [cytosol]. Fatty-acid--CoA ligase (butanoate transport via vectoral Co-A coupling), encoded by k141_37_6. MetaNetX MNXR99201.
- 3-Methylbutanoic acid [periplasm] + ATP [cytosol] + CoA [cytosol] + H+ [periplasm] -> AMP [cytosol] + H+ [cytosol] + Isovaleryl-CoA [cytosol] + Diphosphate [cytosol]. Fatty-acid--CoA ligase (isovalerate transport via vectoral Co-A coupling), encoded by k141_37_6. MetaNetX MNXR99202.
- ATP [cytosol] + CoA [cytosol] + H+ [periplasm] + Pentanoate [periplasm] -> AMP [cytosol] + H+ [cytosol] + Diphosphate [cytosol] + Pentanoyl-CoA [cytosol]. Fatty-acid--CoA ligase (pentanoate / valerate transport via vectoral Co-A coupling), encoded by k141_37_112 or k141_37_6. MetaNetX MNXR99203.
- FAD [cytosol] -> FAD [periplasm]. FAD transporter, periplasm, encoded by k141_23_8.
- Formaldehyde [periplasm] <-> Formaldehyde [cytosol]. Formaldehyde transport via diffusion (periplasm), spontaneous (no gene). MetaNetX MNXR99238.
- Iron (Fe3+) [periplasm] + GTP [cytosol] + H2O [cytosol] -> Iron (Fe3+) [cytosol] + GDP [cytosol] + H+ [cytosol] + Phosphate [cytosol]. Iron (III) transport via ABC system (GTP) (periplasm), encoded by k141_91_68. MetaNetX MNXR99513.
- ATP [cytosol] + Enterochelin [cytosol] + H2O [cytosol] -> ADP [cytosol] + Enterochelin [periplasm] + H+ [cytosol] + Phosphate [cytosol]. Enterochelin transport2 via ABC system periplasm, encoded by k141_26_6 or k141_308_13. MetaNetX MNXR99542.
- Enterochelin [cytosol] + H+ [periplasm] -> Enterochelin [periplasm] + H+ [cytosol]. Enterochelin transport (secretion), encoded by k141_254_37. Rhea 29435, 29436; MetaNetX MNXR99550.
- FMN C17H19N4O9P [cytosol] -> FMN C17H19N4O9P [periplasm]. FMN transporter, periplasm, encoded by k141_23_8.
- Formamide [cytosol] <-> Formamide [periplasm]. Formamide transport, no gene assigned. MetaNetX MNXR99611.
- D-Fructuronate [periplasm] + H+ [periplasm] -> D-Fructuronate [cytosol] + H+ [cytosol]. D-fructuronate transport via proton symport, reversible (periplasm), encoded by k141_20_11. Rhea 28871, 28872; MetaNetX MNXR99658.
- L-Fucose [periplasm] + H+ [periplasm] -> L-Fucose [cytosol] + H+ [cytosol]. L-fucose transport via proton symport (periplasm), encoded by k141_304_75. MetaNetX MNXR99703.
- Fumarate [periplasm] + 2 H+ [periplasm] -> Fumarate [cytosol] + 2 H+ [cytosol]. Fumarate transport via proton symport (2 H) (periplasm), encoded by k141_340_8. Rhea 29331, 29332; MetaNetX MNXR99711.
- Fumarate [periplasm] + 3 H+ [periplasm] -> Fumarate [cytosol] + 3 H+ [cytosol]. Fumarate transport via proton symport (3 H) (periplasm), encoded by k141_254_8 or k141_54_63 or k141_54_78. MetaNetX MNXR99712.
- ATP [cytosol] + Sn-Glycero-3-phosphocholine [periplasm] + H2O [cytosol] -> ADP [cytosol] + Sn-Glycero-3-phosphocholine [cytosol] + H+ [cytosol] + Phosphate [cytosol]. Sn-glycerol-3-phosphocholine transport via ABC system (periplasm), encoded by k141_91_108 and k141_91_109 and k141_91_110 and k141_91_111. MetaNetX MNXR99873.
- ATP [cytosol] + Sn-Glycero-3-phosphoethanolamine [periplasm] + H2O [cytosol] -> ADP [cytosol] + Sn-Glycero-3-phosphoethanolamine [cytosol] + H+ [cytosol] + Phosphate [cytosol]. Sn-glycerol-3-phosphoethanolamine transport via ABC system (periplasm), encoded by k141_91_108 and k141_91_109 and k141_91_110 and k141_91_111. MetaNetX MNXR99883.
- ATP [cytosol] + Glycerophosphoglycerol [periplasm] + H2O [cytosol] -> ADP [cytosol] + Glycerophosphoglycerol [cytosol] + H+ [cytosol] + Phosphate [cytosol]. Sn-glycerol-3-phosphoglycerol transport via ABC system (periplasm), encoded by k141_91_108 and k141_91_109 and k141_91_110 and k141_91_111. MetaNetX MNXR99885.
- ATP [cytosol] + Sn-Glycero-3-phospho-1-inositol [periplasm] + H2O [cytosol] -> ADP [cytosol] + Sn-Glycero-3-phospho-1-inositol [cytosol] + H+ [cytosol] + Phosphate [cytosol]. Sn-glycerol-3-phosphoethanolamine transport via ABC system (periplasm), encoded by k141_91_108 and k141_91_109 and k141_91_110 and k141_91_111. MetaNetX MNXR99887.
- ATP [cytosol] + Glycerophosphoserine [periplasm] + H2O [cytosol] -> ADP [cytosol] + Glycerophosphoserine [cytosol] + H+ [cytosol] + Phosphate [cytosol]. Sn-glycerol-3-phosphoserine transport via ABC system (periplasm), encoded by k141_91_108 and k141_91_109 and k141_91_110 and k141_91_111. MetaNetX MNXR99892.
- D-Glucose 6-phosphate [periplasm] + 2 Phosphate [cytosol] -> D-Glucose 6-phosphate [cytosol] + 2 Phosphate [periplasm]. Glucose-6-phosphate transport via phosphate antiport (periplasm), encoded by k141_186_3. MetaNetX MNXR99913.
- L-Galactonate [periplasm] + H+ [periplasm] -> L-Galactonate [cytosol] + H+ [cytosol]. L-galactonate transport via proton symport (periplasm), encoded by k141_313_2 or k141_6_67. Rhea 28823, 28824; MetaNetX MNXR99958.
- D-Galactonate [periplasm] + H+ [periplasm] -> D-Galactonate [cytosol] + H+ [cytosol]. D-galactonate transport via proton symport (periplasm), encoded by k141_36_8. Rhea 29835, 29836; MetaNetX MNXR99960.
- D-Galactarate [periplasm] + H+ [periplasm] -> D-Galactarate [cytosol] + H+ [cytosol]. D-galactarte transport via proton symport, reversible (periplasm), encoded by k141_144_61 or k141_250_29 or k141_304_87 or k141_36_8. MetaNetX MNXR99962.
- D-Galacturonate [periplasm] + H+ [periplasm] -> D-Galacturonate [cytosol] + H+ [cytosol]. D-galacturonate transport via proton symport, reversible (periplasm), encoded by k141_270_5 or (k141_29_15 and k141_29_17). MetaNetX MNXR100020.
- ATP [cytosol] + D-Galactose [periplasm] + H2O [cytosol] -> ADP [cytosol] + D-Galactose [cytosol] + H+ [cytosol] + Phosphate [cytosol]. D-galactose transport via ABC system (periplasm) (EC 3.6.3.17), encoded by (k141_251_15 and k141_251_16 and k141_251_17) or (k141_252_21 and k141_252_22 and k141_252_24) or (k141_252_21 and k141_252_22 and k141_252_23 and k141_252_24). MetaNetX MNXR100023.